AGORA2 Enterococcus faecium HF50105: Squalene and cholesterol synthesis
Organism: Enterococcus faecium HF50105
5 reactions and 5 genes.

reaction | equation | compartment | EC | gene rule | PMID
HMGCOAS: Hydroxymethylglutaryl CoA synthase | CoA + H+ + Hydroxymethylglutaryl-CoA <-> Acetoacetyl-CoA + Acetyl-CoA + H2O | cytosol | 2.3.3.10 | SQY_RS10410 | -
MEVK1c: Mevalonate Kinase (ATP) Cytosol | ATP + (R)-mevalonate -> (R)-5-phosphonatomevalonate(3-) + ADP + H+ | cytosol | - | SQY_RS04305 | -
PMEVKc: Phosphomevalonate Kinase, Cytosol | (R)-5-phosphonatomevalonate(3-) + ATP -> (R)-5-Diphosphomevalonate + ADP | cytosol | - | SQY_RS04295 | -
DPMVDc: Diphosphomevalonate Decarboxylase, Cytosol | (R)-5-Diphosphomevalonate + ATP -> ADP + CO2 + Isopentenyl diphosphate + phosphate | cytosol | - | SQY_RS04300 | -
IPDDI: Isopentenyl-Diphosphate D-Isomerase | Isopentenyl diphosphate <-> Dimethylallyl diphosphate | cytosol | 5.3.3.2 | SQY_RS04290 | -

Genes: SQY_RS04300, SQY_RS10410, SQY_RS04290, SQY_RS04305, SQY_RS04295